A KEGG organism pathway
Organism: Rhizobium sp. SRDI969 (Prokaryotes > Bacteria > Alphaproteobacteria > Rhizobium)
The steps and any description are KEGG's general ones. This genome's genes are matched to them by orthology.
Only part of this genome's gene assignments is listed here.

Reactions
  dTDP-glucose => dTDP-4-oxo-6-deoxy-D-glucose. dTDP-glucose <=> dTDP-4-oxo-6-deoxy-D-glucose + H2O (R06513, EC 4.2.1.46). Catalysed by dTDP-glucose 4,6-dehydratase: rfbB (N2A41_06965).
  dTDP-4-dehydro-beta-L-rhamnose => dTDP-L-rhamnose. dTDP-L-rhamnose + NADP+ <=> dTDP-4-dehydro-beta-L-rhamnose + NADPH + H+ (R02777, EC 1.1.1.133). Catalysed by dTDP-4-dehydrorhamnose reductase: rfbD (N2A41_06960).
  GDP-mannose => GDP-4-dehydro-6-deoxy-D-mannose. GDP-mannose <=> GDP-4-dehydro-6-deoxy-D-mannose + H2O (R00888, EC 4.2.1.47). Catalysed by GDPmannose 4,6-dehydratase: gmd (N2A41_28360).
  D-Glucose 1-phosphate <=> UDP-glucose. UTP + D-Glucose 1-phosphate <=> Diphosphate + UDP-glucose (R00289, EC 2.7.7.9). Catalysed by UTP--glucose-1-phosphate uridylyltransferase: galU (N2A41_18305).
  N-Acetyl-alpha-D-glucosamine 1-phosphate => UDP-N-acetyl-alpha-D-glucosamine. UTP + N-Acetyl-alpha-D-glucosamine 1-phosphate <=> Diphosphate + UDP-N-acetyl-alpha-D-glucosamine (R00416, EC 2.7.7.23). Catalysed by bifunctional UDP-N-acetylglucosamine pyrophosphorylase / glucosamine-1-phosphate N-acetyltransferase: glmU (N2A41_09795).

Name of this pathway: O-Antigen nucleotide sugar biosynthesis - Rhizobium sp. SRDI969
KEGG pathway rhis00541
Class: Metabolism > Glycan biosynthesis and metabolism
